adenine and adenosine salvage V in an organism or community that the file does not name
Subsystem of UTI89 (PaulineGHG/aucomana), a genome-scale metabolic model of an organism or community that the file does not name. It holds 3 reactions and 3 genes.

1. adenosine deaminase (ADENODEAMIN-RXN)
   adenosine + H+ + H2O → inosine + ammonium  (cytosol)
   Genes: UTI89_C1811

2. inosine-guanosine kinase (INOSINEKIN-RXN)
   inosine + ATP → H+ + IMP + ADP  (cytosol)
   Genes: UTI89_C0505

3. purine nucleoside phosphorylase (ADENPHOSPHOR-RXN)
   adenosine + phosphate ⇌ adenine + α-D-ribose-1-phosphate  (cytosol)
   Genes: UTI89_C5155